SRR9220250.asm1 (Gibbons-Lab/2021_microbiome_course_data): Metabolite Repair
Organism: an organism or community that the file does not name
8 reactions and 1 gene.
The model file names no subsystems; reactions are grouped by the subsystem or pathway that their identifiers have in BiGG, VMH, KEGG or MetaCyc, so a group may be only a fragment of its pathway.

1. NADH hydratase (NADHHR)
   H2O + NADH → (R)-NADHX  (cytosol)
   Genes: k141_81_24 (can also be spontaneous)

2. NADHX epimerase (NADHXE)
   Adenosine 5'-(3-{5-[(2S)-5-carbamoyl-2-hydroxy-3,4-dihydropyridin-1-yl]-5-deoxy-?-D-ribofuranosyl} dihydrogen diphosphate) ⇌ (R)-NADHX  (cytosol)

3. NADH hydratase (NADHHS)
   H2O + NADH → Adenosine 5'-(3-{5-[(2S)-5-carbamoyl-2-hydroxy-3,4-dihydropyridin-1-yl]-5-deoxy-?-D-ribofuranosyl} dihydrogen diphosphate)  (cytosol)
   Genes: k141_81_24 (can also be spontaneous)

4. NADHX dehydratase (NADHXD)
   ADP + Adenosine 5'-(3-{5-[(2S)-5-carbamoyl-2-hydroxy-3,4-dihydropyridin-1-yl]-5-deoxy-?-D-ribofuranosyl} dihydrogen diphosphate) → AMP + H+ + NADH + Phosphate  (cytosol)

5. NADPH hydratase (NADPHHR)
   H2O + NADPH → (R)-NADPHX  (cytosol)
   Genes: k141_81_24 (can also be spontaneous)

6. NADPHX epimerase (NADPHXE)
   (R)-NADPHX ⇌ (S)-NADPHX  (cytosol)

7. NADPHX dehydratase (NADPHXD)
   ADP + (S)-NADPHX → AMP + H+ + NADPH + Phosphate  (cytosol)

8. NADPH hydratase (NADPHHS)
   H2O + NADPH → (S)-NADPHX  (cytosol)
   Genes: k141_81_24 (can also be spontaneous)